AGORA2 Enterococcus faecium E1613: Pyrimidine synthesis
Organism: Enterococcus faecium E1613
22 reactions and 15 genes.

1. Carbamoyl-Phosphate Synthase (Glutamine-Hydrolysing), EC 6.3.5.5
   2 ATP + L-glutamine + Water + Bicarbonate → 2 ADP + Carbamoyl phosphate + L-glutamate + 2 proton + hydrogenphosphate  (cytosol)
   Genes: 1138903.3.840_4.peg or 1138903.3.841_1.peg
   Rhea 18636; KEGG R00575; MetaNetX MNXR96485

2. aspartate carbamoyltransferase, EC 2.1.3.2
   L-aspartate + Carbamoyl phosphate → N-Carbamoyl-L-aspartate + proton + hydrogenphosphate  (cytosol)
   Genes: 1138903.3.838_5.peg
   Rhea 20016; KEGG R01397; MetaNetX MNXR96080

3. Dihydroorotase, EC 3.5.2.3
   (S)-dihydroorotate + Water ⇌ N-Carbamoyl-L-aspartate + proton  (cytosol)
   Genes: 1138903.3.839_6.peg
   Rhea 24299; KEGG R01993; MetaNetX MNXR97428

4. CTP Synthase (Glutamine), EC 6.3.4.2
   ATP + L-glutamine + Water + UTP → ADP + CTP + L-glutamate + 2 proton + hydrogenphosphate  (cytosol)
   Genes: 1138903.3.1590_19.peg
   Rhea 26429; KEGG R00573; MetaNetX MNXR96945

5. Fumarate dependent DHORD, EC 1.3.98.1
   (S)-dihydroorotate + Fumarate → Orotate + Succinate  (cytosol)
   Genes: 1138903.3.918_9.peg

6. Orotidine-5-phosphate pyrophosphate phosphoribosyltransferase, EC 2.4.2.10
   Orotate + 5-Phospho-alpha-D-ribose 1-diphosphate → Orotidine 5-phosphate + Diphosphate  (cytosol)
   Genes: 1138903.3.844_14_13.peg
   MetaNetX MNXR69599

7. Orotidine-5-Phosphate Decarboxylase, EC 4.1.1.23
   proton + Orotidine 5-phosphate → Carbon dioxide + UMP  (cytosol)
   Genes: 1138903.3.844_14_13.peg
   Rhea 11599; KEGG R00965; MetaNetX MNXR102190

8. Uridine Kinase (ATP:Uridine), EC 2.7.1.213, 2.7.1.48
   ATP + Uridine → ADP + proton + UMP  (cytosol)
   Genes: OII_RS16135
   KEGG R00964; MetaNetX MNXR105162

9. cytidine kinase (dCTP:Cytidine), EC 2.7.1.48
   Cytidine + dCTP → CMP + dCDP + proton  (cytosol)
   Genes: OII_RS16135
   MetaNetX MNXR73903

10. cytidine kinase (dUTP:Cytidine), EC 2.7.1.48
   Cytidine + dUTP → CMP + dUDP + proton  (cytosol)
   Genes: OII_RS16135
   MetaNetX MNXR73904

11. cytidine kinase (dATP:Cytidine), EC 2.7.1.48
   Cytidine + dATP → CMP + dADP + proton  (cytosol)
   Genes: OII_RS16135
   MetaNetX MNXR59265

12. cytidine kinase (dGTP:Cytidine), EC 2.7.1.48
   Cytidine + dGTP → CMP + dGDP + proton  (cytosol)
   Genes: OII_RS16135
   MetaNetX MNXR73843

13. cytidine kinase (dTTP:Cytidine), EC 2.7.1.48
   Cytidine + dTTP → CMP + dTDP + proton  (cytosol)
   Genes: OII_RS16135
   MetaNetX MNXR73844

14. uridine kinase (GTP:Uridine), EC 2.7.1.48
   GTP + Uridine → GDP + proton + UMP  (cytosol)
   Genes: OII_RS16135
   KEGG R00968; MetaNetX MNXR105163

15. uridine kinase (ITP:Uridine), EC 2.7.1.48
   ITP(3-) + Uridine → proton + IDP(3-) + UMP  (cytosol)
   Genes: OII_RS16135
   KEGG R00970; MetaNetX MNXR105164

16. uridine kinase (UTP:Uridine), EC 2.7.1.48
   Uridine + UTP → proton + UDP + UMP  (cytosol)
   Genes: OII_RS16135
   MetaNetX MNXR73712

17. uridine kinase (dCTP:Uridine), EC 2.7.1.48
   dCTP + Uridine → dCDP + proton + UMP  (cytosol)
   Genes: OII_RS16135
   MetaNetX MNXR73895

18. uridine kinase (dUTP:Uridine), EC 2.7.1.48
   dUTP + Uridine → dUDP + proton + UMP  (cytosol)
   Genes: OII_RS16135
   MetaNetX MNXR73896

19. uridine kinase (dATP:Uridine), EC 2.7.1.48
   dATP + Uridine → dADP + proton + UMP  (cytosol)
   Genes: OII_RS16135
   MetaNetX MNXR59266

20. uridine kinase (dGTP:Uridine), EC 2.7.1.48
   dGTP + Uridine → dGDP + proton + UMP  (cytosol)
   Genes: OII_RS16135
   MetaNetX MNXR73814

21. uridine kinase (dTTP:Uridine), EC 2.7.1.48
   dTTP + Uridine → dTDP + proton + UMP  (cytosol)
   Genes: OII_RS16135
   MetaNetX MNXR73845

22. yUMP synthetase, EC 4.2.1.70
   alpha-D-Ribose 5-phosphate + uracil ⇌ Water + Pseudouridine 5-phosphate  (cytosol)
   Genes: (OII_RS12105 and (OII_RS15735 or OII_RS16765)) or (OII_RS10565 and OII_RS09325 and (OII_RS20045 or OII_RS16125) and unknown genes
   MetaNetX MNXR70083